A KEGG organism pathway
Organism: Shewanella loihica (Prokaryotes > Bacteria > other Gammaproteobacteria > Shewanella) (part 2 of 2)
The steps and any description are KEGG's general ones. This genome's genes are matched to them by orthology.

Further reactions:
Pyruvate <=> Acetyl-CoA. Acetyl-CoA + Formate <=> CoA + Pyruvate (R00212, EC 2.3.1.54). Catalysed by formate C-acetyltransferase: Shew_2390.
Succinate semialdehyde <=> Succinate. Succinate semialdehyde + NAD+ + H2O <=> Succinate + NADH + H+ (R00713, EC 1.2.1.16). Catalysed by succinate-semialdehyde dehydrogenase / glutarate-semialdehyde dehydrogenase: Shew_3173.
Succinate semialdehyde <=> Succinate. Succinate semialdehyde + NADP+ + H2O <=> Succinate + NADPH + H+ (R00714, EC 1.2.1.16, 1.2.1.79). Catalysed by succinate-semialdehyde dehydrogenase / glutarate-semialdehyde dehydrogenase: Shew_3173.
L-Glutamate <=> L-Glutamine. 2 L-Glutamate + NADP+ <=> L-Glutamine + 2-Oxoglutarate + NADPH + H+ (R00114, EC 1.4.1.13). Catalysed by glutamate synthase (NADPH) large chain: Shew_1032; glutamate synthase (NADPH) small chain: Shew_1031.
L-Glutamate <=> 2-Oxoglutarate. L-Glutamate + NAD+ + H2O <=> 2-Oxoglutarate + Ammonia + NADH + H+ (R00243, EC 1.4.1.2). Catalysed by glutamate dehydrogenase: Shew_1809.
2-Oxoglutarate <=> Succinyl-CoA. 2-Oxoglutarate + CoA + NAD+ <=> Succinyl-CoA + CO2 + NADH + H+ (R08549, EC 1.2.1.105). Catalysed by 2-oxoglutarate dehydrogenase E1 component: Shew_1655; dihydrolipoyl dehydrogenase: Shew_3429; 2-oxoglutarate dehydrogenase E2 component (dihydrolipoamide succinyltransferase): Shew_1656.
4-Aminobutanoate <=> Succinate semialdehyde. 4-Aminobutanoate + 2-Oxoglutarate <=> Succinate semialdehyde + L-Glutamate (R01648, EC 2.6.1.19). Catalysed by 4-aminobutyrate aminotransferase / (S)-3-amino-2-methylpropionate transaminase / 5-aminovalerate transaminase: Shew_3172.
L-Glutamate <=> L-Glutamyl-tRNA(Glu). tRNA(Glu) + L-Glutamate + ATP <=> L-Glutamyl-tRNA(Glu) + Diphosphate + AMP (R05578, EC 6.1.1.17). Catalysed by glutamyl-tRNA synthetase: Shew_1449.
L-Glutamyl-tRNA(Glu) <=> (S)-4-Amino-5-oxopentanoate. L-Glutamyl-tRNA(Glu) + NADPH + H+ <=> (S)-4-Amino-5-oxopentanoate + tRNA(Glu) + NADP+ (R04109, EC 1.2.1.70). Catalysed by glutamyl-tRNA reductase: Shew_2913.
(S)-4-Amino-5-oxopentanoate <=> 5-Aminolevulinate. 5-Aminolevulinate <=> (S)-4-Amino-5-oxopentanoate (R02272, EC 5.4.3.8). Catalysed by glutamate-1-semialdehyde 2,1-aminomutase: Shew_1012.
5-Aminolevulinate <=> Porphobilinogen. 2 5-Aminolevulinate <=> Porphobilinogen + 2 H2O (R00036, EC 4.2.1.24). Catalysed by porphobilinogen synthase: Shew_3382.
Porphobilinogen <=> Hydroxymethylbilane. 4 Porphobilinogen + H2O <=> Hydroxymethylbilane + 4 Ammonia (R00084, EC 2.5.1.61). Catalysed by hydroxymethylbilane synthase: Shew_0318.
Hydroxymethylbilane <=> Uroporphyrinogen III. Hydroxymethylbilane <=> Uroporphyrinogen III + H2O (R03165, EC 4.2.1.75). Catalysed by uroporphyrinogen-III synthase: Shew_0317.
Uroporphyrinogen III <=> Precorrin 2. 2 S-Adenosyl-L-methionine + Uroporphyrinogen III <=> 2 S-Adenosyl-L-homocysteine + Precorrin 2 (R03194, EC 2.1.1.107). Catalysed by uroporphyrin-III C-methyltransferase: Shew_0672; uroporphyrin-III C-methyltransferase: Shew_0316.
Isocitrate <=> Glyoxylate. Isocitrate <=> Succinate + Glyoxylate (R00479, EC 4.1.3.1). Catalysed by isocitrate/methylisocitrate lyase: Shew_1276.
Isocitrate <=> 2-Oxoglutarate. Isocitrate + NAD+ <=> 2-Oxoglutarate + CO2 + NADH + H+ (R00709, EC 1.1.1.41). Catalysed by isocitrate dehydrogenase (NAD+): Shew_2760.
3-Phospho-D-glycerate <=> 3-Phosphonooxypyruvate. 3-Phospho-D-glycerate + NAD+ <=> 3-Phosphonooxypyruvate + NADH + H+ (R01513, EC 1.1.1.95). Catalysed by D-3-phosphoglycerate dehydrogenase / 2-oxoglutarate reductase: Shew_3196.
D-Fructose 6-phosphate <=> D-Erythrose 4-phosphate. D-Fructose 6-phosphate + Orthophosphate <=> Acetyl phosphate + D-Erythrose 4-phosphate + H2O (R00761, EC 4.1.2.22). Catalysed by xylulose-5-phosphate/fructose-6-phosphate phosphoketolase: Shew_1091.
D-Ribose 5-phosphate <=> 5-Phospho-alpha-D-ribose 1-diphosphate. ATP + D-Ribose 5-phosphate <=> AMP + 5-Phospho-alpha-D-ribose 1-diphosphate (R01049, EC 2.7.6.1). Catalysed by ribose-phosphate pyrophosphokinase: Shew_2916.
Glutaconyl-1-CoA <=> Crotonoyl-CoA. Glutaconyl-1-CoA <=> Crotonoyl-CoA + CO2 (R03028, EC 1.3.8.6, 7.2.4.5). Catalysed by carboxybiotin decarboxylase: Shew_1221.
L-Serine <=> O-Acetyl-L-serine. L-Serine + Acetyl-CoA <=> O-Acetyl-L-serine + CoA (R00586, EC 2.3.1.30). Catalysed by serine O-acetyltransferase: Shew_2319.
Hydrogen sulfide + O-Acetyl-L-serine <=> Acetate + L-Cysteine. O-Acetyl-L-serine + Hydrogen sulfide <=> L-Cysteine + Acetate (R00897, EC 2.5.1.47). Catalysed by cysteine synthase: Shew_2060, Shew_2382.
L-Serine <=> 5,10-Methylenetetrahydromethanopterin. L-Serine + 5,6,7,8-Tetrahydromethanopterin <=> 5,10-Methylenetetrahydromethanopterin + Glycine + H2O (R09099, EC 2.1.2.1). Catalysed by glycine hydroxymethyltransferase: Shew_1185.
2-Phospho-D-glycerate <=> 3-Phospho-D-glycerate (R01518, EC 5.4.2.12). Catalysed by 2,3-bisphosphoglycerate-independent phosphoglycerate mutase: Shew_3806.
alpha-D-Glucose 6-phosphate <=> beta-D-Fructose 6-phosphate (R02740, EC 5.3.1.9). Catalysed by glucose-6-phosphate isomerase: Shew_1088.
Homogentisate <=> 4-Maleylacetoacetate. Homogentisate + Oxygen <=> 4-Maleylacetoacetate (R02519, EC 1.13.11.5). Catalysed by homogentisate 1,2-dioxygenase: Shew_2154.
4-Maleylacetoacetate <=> 4-Fumarylacetoacetate (R03181, EC 5.2.1.2). Catalysed by maleylacetoacetate isomerase: Shew_1439.
4-Hydroxybenzoate <=> Phenol. 4-Hydroxybenzoate <=> Phenol + CO2 (R01238, EC 4.1.1.61). Catalysed by flavin prenyltransferase: Shew_3143.
Formate <=> CO2. Formate + NAD+ <=> H+ + CO2 + NADH (R00519, EC 1.17.1.9). Catalysed by formate dehydrogenase major subunit: Shew_0059, Shew_0063, Shew_0809; formate dehydrogenase iron-sulfur subunit: Shew_0060, Shew_0064; formate dehydrogenase subunit gamma: Shew_0061, Shew_0065, Shew_0239.
S-(Hydroxymethyl)glutathione <=> S-Formylglutathione. S-(Hydroxymethyl)glutathione + NAD+ <=> S-Formylglutathione + NADH + H+ (R06983, EC 1.1.1.284). Catalysed by S-(hydroxymethyl)glutathione dehydrogenase / alcohol dehydrogenase: Shew_1540.
S-Formylglutathione <=> Formate. S-Formylglutathione + H2O <=> Formate + Glutathione (R00527, EC 3.1.2.12). Catalysed by S-formylglutathione hydrolase: Shew_1541.
Methylamine <=> N-Methyl-L-glutamate. Methylamine + L-Glutamate <=> Ammonia + N-Methyl-L-glutamate (R01586, EC 2.1.1.21). Catalysed by methylamine---glutamate N-methyltransferase subunit C: Shew_2984.
D-Gluconic acid <=> 2-Keto-D-gluconic acid. D-Gluconic acid + FAD <=> 2-Keto-D-gluconic acid + FADH2 (R01741, EC 1.1.99.3). Catalysed by gluconate 2-dehydrogenase gamma chain: Shew_2983.
L-Aspartate 4-semialdehyde <=> (2S,4S)-4-Hydroxy-2,3,4,5-tetrahydrodipicolinate. L-Aspartate 4-semialdehyde + Pyruvate <=> (2S,4S)-4-Hydroxy-2,3,4,5-tetrahydrodipicolinate + H2O (R10147, EC 4.3.3.7). Catalysed by 4-hydroxy-tetrahydrodipicolinate synthase: Shew_1848.
3-Hydroxypimeloyl-CoA <=> 3-Oxopimeloyl-CoA. 3-Hydroxypimeloyl-CoA + NAD+ <=> 3-Oxopimeloyl-CoA + NADH + H+ (R05305, EC 1.1.1.35). Catalysed by 3-hydroxyacyl-CoA dehydrogenase / enoyl-CoA hydratase / 3-hydroxybutyryl-CoA epimerase: Shew_2425; 3-hydroxyacyl-CoA dehydrogenase / enoyl-CoA hydratase / 3-hydroxybutyryl-CoA epimerase / enoyl-CoA isomerase: Shew_0019; 3-hydroxyacyl-CoA dehydrogenase: Shew_2864.
3-Oxopimeloyl-CoA <=> Glutaryl-CoA. 3-Oxopimeloyl-CoA + CoA <=> Glutaryl-CoA + Acetyl-CoA (R05586, EC 2.3.1.16). Catalysed by acetyl-CoA acyltransferase: Shew_0018, Shew_2426.
Ammonia <=> L-Glutamine. ATP + L-Glutamate + Ammonia <=> ADP + Orthophosphate + L-Glutamine (R00253, EC 6.3.1.2). Catalysed by glutamine synthetase: Shew_0972, Shew_3554.
3'-Phosphoadenylyl sulfate <=> Adenylyl sulfate. 3'-Phosphoadenylyl sulfate + H2O <=> Adenylyl sulfate + Orthophosphate (R00508, EC 3.1.3.7). Catalysed by 3'(2'), 5'-bisphosphate nucleotidase: Shew_0130, Shew_1427.
O-Succinyl-L-homoserine + Hydrogen sulfide <=> L-Homocysteine + Succinate (R01288, EC 2.5.1.48). Catalysed by cystathionine gamma-synthase: Shew_0520.
Thiosulfate <=> Sulfite. Thiosulfate + Cyanide ion <=> Sulfite + Thiocyanate (R01931, EC 2.8.1.1). Catalysed by thiosulfate/3-mercaptopyruvate sulfurtransferase: Shew_0968; thiosulfate sulfurtransferase: Shew_3711; thiosulfate sulfurtransferase: Shew_2442, Shew_3528.
Thiosulfate <=> Hydrogen sulfide. Thiosulfate + Menaquinol <=> Sulfite + Hydrogen sulfide + Menaquinone (R10149, EC 1.8.5.5). Catalysed by thiosulfate reductase / polysulfide reductase chain A: Shew_0608.
Thiosulfate <=> Tetrathionate. Tetrathionate + 2 e- <=> 2 Thiosulfate (R10150). Catalysed by tetrathionate reductase subunit A: Shew_3243; tetrathionate reductase subunit B: Shew_3244.
D-Glucose 1-phosphate <=> UDP-glucose. UTP + D-Glucose 1-phosphate <=> Diphosphate + UDP-glucose (R00289, EC 2.7.7.9). Catalysed by UTP--glucose-1-phosphate uridylyltransferase: Shew_1418, Shew_1434.
O-Phospho-L-serine <=> L-Serine. O-Phospho-L-serine + H2O <=> L-Serine + Orthophosphate (R00582, EC 3.1.3.3). Catalysed by phosphoserine phosphatase: Shew_2810.
(R)-Lactate <=> Pyruvate. (R)-Lactate + NAD+ <=> Pyruvate + NADH + H+ (R00704, EC 1.1.1.28). Catalysed by D-lactate dehydrogenase: Shew_0787.
Ethanol <=> Acetaldehyde. Ethanol + NADP+ <=> Acetaldehyde + NADPH + H+ (R00746, EC 1.1.1.2). Catalysed by alcohol dehydrogenase (NADP+): Shew_3048.
Ethanol <=> Acetaldehyde. Ethanol + NAD+ <=> Acetaldehyde + NADH + H+ (R00754, EC 1.1.1.1). Catalysed by S-(hydroxymethyl)glutathione dehydrogenase / alcohol dehydrogenase: Shew_1540; acetaldehyde dehydrogenase / alcohol dehydrogenase: Shew_1910; alcohol dehydrogenase: Shew_1166.
D-Fructose 1-phosphate <=> Glycerone phosphate. D-Fructose 1-phosphate <=> Glycerone phosphate + D-Glyceraldehyde (R02568, EC 4.1.2.13). Catalysed by fructose-bisphosphate aldolase, class II: Shew_0755.
alpha-D-Glucose <=> beta-D-Glucose (R01602, EC 5.1.3.3). Catalysed by aldose 1-epimerase: Shew_3272.
D-Glucose 1-phosphate <=> alpha-D-Glucose 6-phosphate (R00959, EC 5.4.2.2). Catalysed by phosphoglucomutase: Shew_1922.
Butanal <=> Butanoyl-CoA. Butanal + CoA + NAD+ <=> Butanoyl-CoA + NADH + H+ (R01172, EC 1.2.1.10). Catalysed by acetaldehyde dehydrogenase / alcohol dehydrogenase: Shew_1910.
Butanoyl-CoA <=> Crotonoyl-CoA. Butanoyl-CoA + NAD+ <=> Crotonoyl-CoA + NADH + H+ (R01171, EC 1.3.1.44). Catalysed by enoyl-[acyl-carrier protein] reductase / trans-2-enoyl-CoA reductase (NAD+): Shew_2503.
Benzoyl phosphate <=> Benzoate. Benzoyl phosphate + H2O <=> Benzoate + Orthophosphate (R01421, EC 3.6.1.7). Catalysed by acylphosphatase: Shew_1628.
Pyridoxamine <=> Pyridoxal. Pyridoxamine + H2O + Oxygen <=> Pyridoxal + Ammonia + Hydrogen peroxide (R01710, EC 1.4.3.5). Catalysed by pyridoxamine 5'-phosphate oxidase: Shew_1622.
Pyridoxine <=> Pyridoxal. Pyridoxine + Oxygen <=> Pyridoxal + Hydrogen peroxide (R01711, EC 1.4.3.5). Catalysed by pyridoxamine 5'-phosphate oxidase: Shew_1622.
L-Homoserine <=> O-Phospho-L-homoserine. ATP + L-Homoserine <=> ADP + O-Phospho-L-homoserine (R01771, EC 2.7.1.39). Catalysed by homoserine kinase: Shew_1080.
O-Phospho-L-homoserine <=> L-Threonine. O-Phospho-L-homoserine + H2O <=> L-Threonine + Orthophosphate (R01466, EC 4.2.3.1). Catalysed by threonine synthase: Shew_1081.
L-Threonine <=> Glycine. L-Threonine <=> Glycine + Acetaldehyde (R00751, EC 4.1.2.48). Catalysed by threonine aldolase: Shew_1155.
L-Homoserine <=> L-Aspartate 4-semialdehyde. L-Homoserine + NAD+ <=> L-Aspartate 4-semialdehyde + NADH + H+ (R01773, EC 1.1.1.3). Catalysed by bifunctional aspartokinase / homoserine dehydrogenase 1: Shew_1079; bifunctional aspartokinase / homoserine dehydrogenase 2: Shew_0521.
L-Homoserine <=> L-Aspartate 4-semialdehyde. L-Homoserine + NADP+ <=> L-Aspartate 4-semialdehyde + NADPH + H+ (R01775, EC 1.1.1.3). Catalysed by bifunctional aspartokinase / homoserine dehydrogenase 1: Shew_1079; bifunctional aspartokinase / homoserine dehydrogenase 2: Shew_0521.
L-Homoserine <=> O-Succinyl-L-homoserine. Succinyl-CoA + L-Homoserine <=> CoA + O-Succinyl-L-homoserine (R01777, EC 2.3.1.46). Catalysed by homoserine O-succinyltransferase/O-acetyltransferase: Shew_2551.
Trimethylamine N-oxide <=> Trimethylamine. Trimethylamine + 2 Ferricytochrome c + H2O <=> Trimethylamine N-oxide + 2 Ferrocytochrome c + 2 H+ (R02560, EC 1.7.2.3). Catalysed by trimethylamine-N-oxide reductase (cytochrome c): Shew_2798.
N-Succinyl-LL-2,6-diaminoheptanedioate <=> LL-2,6-Diaminoheptanedioate. N-Succinyl-LL-2,6-diaminoheptanedioate + H2O <=> Succinate + LL-2,6-Diaminoheptanedioate (R02734, EC 3.5.1.18). Catalysed by succinyl-diaminopimelate desuccinylase: Shew_1862, Shew_2793.
LL-2,6-Diaminoheptanedioate <=> meso-2,6-Diaminoheptanedioate (R02735, EC 5.1.1.7). Catalysed by diaminopimelate epimerase: Shew_0323.
meso-2,6-Diaminoheptanedioate <=> L-Lysine. meso-2,6-Diaminoheptanedioate <=> L-Lysine + CO2 (R00451, EC 4.1.1.20). Catalysed by diaminopimelate decarboxylase: Shew_0322.
2-Carboxy-2,5-dihydro-5-oxofuran-2-acetate <=> 2-Oxo-2,3-dihydrofuran-5-acetate. 2-Carboxy-2,5-dihydro-5-oxofuran-2-acetate <=> 2-Oxo-2,3-dihydrofuran-5-acetate + CO2 (R03470, EC 4.1.1.44). Catalysed by 4-carboxymuconolactone decarboxylase: Shew_2734, Shew_3046.
3-Hydroxy-3-(4-methylpent-3-en-1-yl)glutaryl-CoA <=> 7-Methyl-3-oxo-6-octenoyl-CoA. 3-Hydroxy-3-(4-methylpent-3-en-1-yl)glutaryl-CoA <=> 7-Methyl-3-oxo-6-octenoyl-CoA + Acetate (R08090, EC 4.1.3.4). Catalysed by hydroxymethylglutaryl-CoA lyase: Shew_2574.
7-Methyl-3-oxo-6-octenoyl-CoA <=> 5-Methylhex-4-enoyl-CoA + Acetyl-CoA. 7-Methyl-3-oxo-6-octenoyl-CoA + CoA <=> 5-Methylhex-4-enoyl-CoA + Acetyl-CoA (R08091, EC 2.3.1.16). Catalysed by acetyl-CoA acyltransferase: Shew_0018, Shew_2426.
(2E)-5-Methylhexa-2,4-dienoyl-CoA <=> 3-Hydroxy-5-methylhex-4-enoyl-CoA. (2E)-5-Methylhexa-2,4-dienoyl-CoA + H2O <=> 3-Hydroxy-5-methylhex-4-enoyl-CoA (R08093, EC 4.2.1.17). Catalysed by 3-hydroxyacyl-CoA dehydrogenase / enoyl-CoA hydratase / 3-hydroxybutyryl-CoA epimerase: Shew_2425; 3-hydroxyacyl-CoA dehydrogenase / enoyl-CoA hydratase / 3-hydroxybutyryl-CoA epimerase / enoyl-CoA isomerase: Shew_0019.
3-Hydroxy-5-methylhex-4-enoyl-CoA <=> 5-Methyl-3-oxo-4-hexenoyl-CoA. 3-Hydroxy-5-methylhex-4-enoyl-CoA + NAD+ <=> 5-Methyl-3-oxo-4-hexenoyl-CoA + NADH + H+ (R08094, EC 1.1.1.35). Catalysed by 3-hydroxyacyl-CoA dehydrogenase / enoyl-CoA hydratase / 3-hydroxybutyryl-CoA epimerase: Shew_2425; 3-hydroxyacyl-CoA dehydrogenase / enoyl-CoA hydratase / 3-hydroxybutyryl-CoA epimerase / enoyl-CoA isomerase: Shew_0019.
5-Methyl-3-oxo-4-hexenoyl-CoA <=> 3-Methylcrotonyl-CoA. 5-Methyl-3-oxo-4-hexenoyl-CoA + CoA <=> 3-Methylcrotonyl-CoA + Acetyl-CoA (R08095, EC 2.3.1.16). Catalysed by acetyl-CoA acyltransferase: Shew_0018, Shew_2426.
O-Phospho-L-serine <=> 3-Phosphonooxypyruvate. O-Phospho-L-serine + 2-Oxoglutarate <=> 3-Phosphonooxypyruvate + L-Glutamate (R04173, EC 2.6.1.52). Catalysed by phosphoserine aminotransferase: Shew_1950.
2,3,4,5-Tetrahydrodipicolinate <=> (2S,4S)-4-Hydroxy-2,3,4,5-tetrahydrodipicolinate. 2,3,4,5-Tetrahydrodipicolinate + NAD+ + H2O <=> (2S,4S)-4-Hydroxy-2,3,4,5-tetrahydrodipicolinate + NADH + H+ (R04198, EC 1.17.1.8). Catalysed by 4-hydroxy-tetrahydrodipicolinate reductase: Shew_2840.
2,3,4,5-Tetrahydrodipicolinate <=> (2S,4S)-4-Hydroxy-2,3,4,5-tetrahydrodipicolinate. 2,3,4,5-Tetrahydrodipicolinate + NADP+ + H2O <=> (2S,4S)-4-Hydroxy-2,3,4,5-tetrahydrodipicolinate + NADPH + H+ (R04199, EC 1.17.1.8). Catalysed by 4-hydroxy-tetrahydrodipicolinate reductase: Shew_2840.
Protoanemonin <=> cis-Acetylacrylate. Protoanemonin + H2O <=> cis-Acetylacrylate (R05510, EC 3.1.1.45). Catalysed by carboxymethylenebutenolidase: Shew_0788.
2,3,4,5-Tetrahydrodipicolinate <=> N-Succinyl-2-L-amino-6-oxoheptanedioate. Succinyl-CoA + 2,3,4,5-Tetrahydrodipicolinate + H2O <=> CoA + N-Succinyl-2-L-amino-6-oxoheptanedioate (R04365, EC 2.3.1.117). Catalysed by 2,3,4,5-tetrahydropyridine-2,6-dicarboxylate N-succinyltransferase: Shew_2638.
N-Succinyl-LL-2,6-diaminoheptanedioate <=> N-Succinyl-2-L-amino-6-oxoheptanedioate. N-Succinyl-LL-2,6-diaminoheptanedioate + 2-Oxoglutarate <=> N-Succinyl-2-L-amino-6-oxoheptanedioate + L-Glutamate (R04475, EC 2.6.1.17). Catalysed by acetylornithine/N-succinyldiaminopimelate aminotransferase: Shew_0578.
cis-4-Carboxymethylenebut-2-en-4-olide <=> 2-Maleylacetate. cis-4-Carboxymethylenebut-2-en-4-olide + H2O <=> 2-Maleylacetate (R03893, EC 3.1.1.45). Catalysed by carboxymethylenebutenolidase: Shew_0788.
trans-3-Chloro-2-propene-1-ol <=> trans-3-Chloroallyl aldehyde. trans-3-Chloro-2-propene-1-ol + NAD+ <=> trans-3-Chloroallyl aldehyde + NADH + H+ (R05233, EC 1.1.1.1). Catalysed by S-(hydroxymethyl)glutathione dehydrogenase / alcohol dehydrogenase: Shew_1540; acetaldehyde dehydrogenase / alcohol dehydrogenase: Shew_1910; alcohol dehydrogenase: Shew_1166.
cis-3-Chloro-2-propene-1-ol <=> cis-3-Chloroallyl aldehyde. cis-3-Chloro-2-propene-1-ol + NAD+ <=> cis-3-Chloroallyl aldehyde + NADH + H+ (R05234, EC 1.1.1.1). Catalysed by S-(hydroxymethyl)glutathione dehydrogenase / alcohol dehydrogenase: Shew_1540; acetaldehyde dehydrogenase / alcohol dehydrogenase: Shew_1910; alcohol dehydrogenase: Shew_1166.
Benzoylacetyl-CoA <=> Benzoyl-CoA. Benzoylacetyl-CoA + CoA <=> Benzoyl-CoA + Acetyl-CoA (R05506, EC 2.3.1.16). Catalysed by acetyl-CoA acyltransferase: Shew_0018, Shew_2426.
cis-2-Chloro-4-carboxymethylenebut-2-en-1,4-olide <=> 2-Chloromaleylacetate. cis-2-Chloro-4-carboxymethylenebut-2-en-1,4-olide + H2O <=> 2-Chloromaleylacetate (R05511, EC 3.1.1.45). Catalysed by carboxymethylenebutenolidase: Shew_0788.
trans-4-Carboxymethylenebut-2-en-4-olide <=> 2-Maleylacetate. trans-4-Carboxymethylenebut-2-en-4-olide + H2O <=> 2-Maleylacetate (R06838, EC 3.1.1.45). Catalysed by carboxymethylenebutenolidase: Shew_0788.
2,5-Dichloro-carboxymethylenebut-2-en-4-olide <=> 2,5-Dichloro-4-oxohex-2-enedioate. 2,5-Dichloro-carboxymethylenebut-2-en-4-olide + H2O <=> 2,5-Dichloro-4-oxohex-2-enedioate (R06835, EC 3.1.1.45). Catalysed by carboxymethylenebutenolidase: Shew_0788.
1-Hydroxymethylnaphthalene <=> 1-Naphthaldehyde. 1-Hydroxymethylnaphthalene + NAD+ <=> 1-Naphthaldehyde + NADH + H+ (R06917, EC 1.1.1.1). Catalysed by S-(hydroxymethyl)glutathione dehydrogenase / alcohol dehydrogenase: Shew_1540; acetaldehyde dehydrogenase / alcohol dehydrogenase: Shew_1910; alcohol dehydrogenase: Shew_1166.
(2-Naphthyl)methanol <=> 2-Naphthaldehyde. (2-Naphthyl)methanol + NAD+ <=> 2-Naphthaldehyde + NADH + H+ (R06927, EC 1.1.1.1). Catalysed by S-(hydroxymethyl)glutathione dehydrogenase / alcohol dehydrogenase: Shew_1540; acetaldehyde dehydrogenase / alcohol dehydrogenase: Shew_1910; alcohol dehydrogenase: Shew_1166.
Trinitrotoluene <=> 4-Hydroxylamino-2,6-dinitrotoluene. Trinitrotoluene + 2 NADPH + 2 H+ <=> 4-Hydroxylamino-2,6-dinitrotoluene + 2 NADP+ + H2O (R08014, EC 1.-.-.-). Catalysed by nitroreductase / dihydropteridine reductase: Shew_0688; N-ethylmaleimide reductase: Shew_0507, Shew_3098.
Trinitrotoluene <=> 4-Hydroxylamino-2,6-dinitrotoluene. Trinitrotoluene + 2 NADH + 2 H+ <=> 4-Hydroxylamino-2,6-dinitrotoluene + 2 NAD+ + H2O (R08017, EC 1.-.-.-). Catalysed by nitroreductase / dihydropteridine reductase: Shew_0688; N-ethylmaleimide reductase: Shew_0507, Shew_3098.
Trinitrotoluene <=> 2-Hydroxylamino-4,6-dinitrotoluene. Trinitrotoluene + 2 NADH + 2 H+ <=> 2-Hydroxylamino-4,6-dinitrotoluene + 2 NAD+ + H2O (R08042, EC 1.-.-.-). Catalysed by nitroreductase / dihydropteridine reductase: Shew_0688; N-ethylmaleimide reductase: Shew_0507, Shew_3098.
5-Fluoromuconolactone <=> 2-Maleylacetate. 5-Fluoromuconolactone + H2O <=> 2-Maleylacetate + Hydrofluoric acid (R08120, EC 3.1.1.45). Catalysed by carboxymethylenebutenolidase: Shew_0788.
4-Fluoromuconolactone <=> 2-Maleylacetate. 4-Fluoromuconolactone + H2O <=> 2-Maleylacetate + Hydrofluoric acid (R08121, EC 3.1.1.45). Catalysed by carboxymethylenebutenolidase: Shew_0788.
2,3,5-Trichlorodienelactone <=> 2,3,5-Trichloromaleylacetate. 2,3,5-Trichlorodienelactone + H2O <=> 2,3,5-Trichloromaleylacetate (R09136, EC 3.1.1.45). Catalysed by carboxymethylenebutenolidase: Shew_0788.
3-Chloro-2-methyldienelactone <=> 3-Chloro-2-methylmaleylacetate. 3-Chloro-2-methyldienelactone + H2O <=> 3-Chloro-2-methylmaleylacetate (R09220, EC 3.1.1.45). Catalysed by carboxymethylenebutenolidase: Shew_0788.
2-Chloro-5-methyl-cis-dienelactone <=> 2-Chloro-5-methylmaleylacetate. 2-Chloro-5-methyl-cis-dienelactone + H2O <=> 2-Chloro-5-methylmaleylacetate (R09222, EC 3.1.1.45). Catalysed by carboxymethylenebutenolidase: Shew_0788.
3,24-Dioxocholest-4-en-26-oyl-CoA <=> 3-Oxochol-4-en-24-oyl-CoA. 3,24-Dioxocholest-4-en-26-oyl-CoA + CoA <=> 3-Oxochol-4-en-24-oyl-CoA + Propanoyl-CoA (R13467, EC 2.3.1.16). Catalysed by acetyl-CoA acyltransferase: Shew_0018, Shew_2426.
3,22-Dioxochol-4-en-24-oyl-CoA <=> 3-Oxopregnene-20-carboxyl-CoA. 3,22-Dioxochol-4-en-24-oyl-CoA + CoA <=> 3-Oxopregnene-20-carboxyl-CoA + Acetyl-CoA (R13471, EC 2.3.1.16). Catalysed by acetyl-CoA acyltransferase: Shew_0018, Shew_2426.
3-[(3aS,4S,5R,7aS)-5-Hydroxy-7a-methyl-1-oxooctahydro-1H-inden-4-yl]-3-oxopropanoyl-CoA <=> (3aS,4S,5R,7aS)-5-Hydroxy-7a-methyl-1-oxooctahydro-1H-indene-4-carboxyl-CoA + Acetyl-CoA. 3-[(3aS,4S,5R,7aS)-5-Hydroxy-7a-methyl-1-oxooctahydro-1H-inden-4-yl]-3-oxopropanoyl-CoA + CoA <=> (3aS,4S,5R,7aS)-5-Hydroxy-7a-methyl-1-oxooctahydro-1H-indene-4-carboxyl-CoA + Acetyl-CoA (R13479, EC 2.3.1.16). Catalysed by acetyl-CoA acyltransferase: Shew_0018, Shew_2426.
9-Carboxy-6-methyl-3,7-dioxononanoyl-CoA <=> 7-Carboxy-4-methyl-5-oxoheptanoyl-CoA. 9-Carboxy-6-methyl-3,7-dioxononanoyl-CoA + CoA <=> 7-Carboxy-4-methyl-5-oxoheptanoyl-CoA + Acetyl-CoA (R13483, EC 2.3.1.16). Catalysed by acetyl-CoA acyltransferase: Shew_0018, Shew_2426.

Other genes on the map:
Shew_2797: trimethylamine-N-oxide reductase c-type cytochrome TorC [K03532]
Shew_2799: cytoplasmic chaperone TorD family protein [K03533]
Shew_2312: ferredoxin, 2Fe-2S type, ISC system [K04755]

Name of this pathway: Microbial metabolism in diverse environments - Shewanella loihica
KEGG pathway slo01120

Modules complete in this genome:
Pentose phosphate pathway (Pentose phosphate cycle) (M00004)
Pentose phosphate pathway, oxidative phase, glucose-6P => ribulose-5P (M00006)
Pentose phosphate pathway, non-oxidative phase, fructose-6P => ribose-5P (M00007)
Entner-Doudoroff pathway, glucose-6P => glyceraldehyde-3P + pyruvate (M00008)
Assimilatory sulfate reduction, sulfate => H2S (M00176)
Phosphate acetyltransferase-acetate kinase pathway, acetyl-CoA => acetate (M00579)
CAM (Crassulacean acid metabolism), dark (M00168)
Methylcitrate cycle (M00982)
